# Metabolic pathways - Sphingopyxis indica (part 4 of 7)
KEGG pathway sina01100
Organism: Sphingopyxis indica (Prokaryotes > Bacteria > Alphaproteobacteria > Sphingopyxis)
The steps and any description are KEGG's general ones. This genome's genes are matched to them by orthology.
Only part of this genome's gene assignments is listed here.

[Pimeloyl-ACP biosynthesis, BioC-BioH pathway, malonyl-ACP => pimeloyl-ACP (module M00572, partly present)]
(6) Glutaryl-[acp] methyl ester <=> 3-Ketopimeloyl-[acp] methyl ester. Glutaryl-[acp] methyl ester + Malonyl-[acyl-carrier protein] <=> 3-Ketopimeloyl-[acp] methyl ester + CO2 + Acyl-carrier protein (R10119, EC 2.3.1.179). Catalysed by 3-oxoacyl-[acyl-carrier-protein] synthase II: fabF.
(7) 3-Ketopimeloyl-[acp] methyl ester <=> 3-Hydroxypimeloyl-[acp] methyl ester. 3-Ketopimeloyl-[acp] methyl ester + NADPH + H+ <=> 3-Hydroxypimeloyl-[acp] methyl ester + NADP+ (R10120, EC 1.1.1.100). Catalysed by 3-oxoacyl-[acyl-carrier protein] reductase: KNJ79_03185, KNJ79_04500, fabG.
(8) 3-Hydroxypimeloyl-[acp] methyl ester <=> Enoylpimeloyl-[acp] methyl ester. 3-Hydroxypimeloyl-[acp] methyl ester <=> Enoylpimeloyl-[acp] methyl ester + H2O (R10121, EC 4.2.1.59). Catalysed by 3-hydroxyacyl-[acyl-carrier-protein] dehydratase: fabZ.
(9) Enoylpimeloyl-[acp] methyl ester <=> Pimeloyl-[acyl-carrier protein] methyl ester. Enoylpimeloyl-[acp] methyl ester + NADPH + H+ <=> Pimeloyl-[acyl-carrier protein] methyl ester + NADP+ (R10122, EC 1.3.1.10). Catalysed by enoyl-[acyl-carrier protein] reductase I: KNJ79_13085, KNJ79_21160.
(10) Pimeloyl-[acyl-carrier protein] methyl ester <=> Pimeloyl-[acyl-carrier protein]. Reaction R09725.

[PreQ1 biosynthesis, GTP => 7-Aminomethyl-7-deazaguanine (module M00988, partly present)]
(1) GTP <=> Formamidopyrimidine nucleoside triphosphate. Reaction R00428 (folE), as in step 1 of module M00126.
(2) Formamidopyrimidine nucleoside triphosphate <=> 2,5-Diaminopyrimidine nucleoside triphosphate. Reaction R05046 (folE), as in step 2 of module M00126.
(3) 2,5-Diaminopyrimidine nucleoside triphosphate <=> 2,5-Diamino-6-(5'-triphosphoryl-3',4'-trihydroxy-2'-oxopentyl)-amino-4-oxopyrimidine. Reaction R05048 (folE), as in step 3 of module M00126.
(4) 2,5-Diamino-6-(5'-triphosphoryl-3',4'-trihydroxy-2'-oxopentyl)-amino-4-oxopyrimidine <=> 7,8-Dihydroneopterin 3'-triphosphate. Reaction R04639 (folE), as in step 4 of module M00126.
(5) 7,8-Dihydroneopterin 3'-triphosphate <=> 6-Carboxy-5,6,7,8-tetrahydropterin. Reaction R09959.
(6) 6-Carboxy-5,6,7,8-tetrahydropterin <=> 7-Carboxy-7-carbaguanine. 6-Carboxy-5,6,7,8-tetrahydropterin <=> 7-Carboxy-7-carbaguanine + Ammonia (R10002, EC 4.3.99.3). Catalysed by 7-carboxy-7-deazaguanine synthase: queE (KNJ79_10315).
(7) 7-Carboxy-7-carbaguanine <=> 7-Cyano-7-carbaguanine. 2 ATP + Ammonia + 7-Carboxy-7-carbaguanine <=> 2 AMP + 2 Diphosphate + 7-Cyano-7-carbaguanine (R09978, EC 6.3.4.20). Catalysed by 7-cyano-7-deazaguanine synthase: queC (KNJ79_10310).
(8) 7-Cyano-7-carbaguanine <=> 7-Aminomethyl-7-carbaguanine. 7-Aminomethyl-7-carbaguanine + 2 NADP+ <=> 7-Cyano-7-carbaguanine + 2 NADPH + 2 H+ (R07605, EC 1.7.1.13). Catalysed by 7-cyano-7-deazaguanine reductase: queF (KNJ79_02510).

[De novo pyrimidine biosynthesis, glutamine (+ PRPP) => UMP (module M00051, partly present)]
(1) L-Glutamine <=> Carbamoyl phosphate. 2 ATP + L-Glutamine + HCO3- + H2O <=> 2 ADP + Orthophosphate + L-Glutamate + Carbamoyl phosphate (R00575, EC 6.3.5.5). Catalysed by carbamoyl-phosphate synthase large subunit: carB (KNJ79_14335); carbamoyl-phosphate synthase small subunit: carA (KNJ79_14345).
(2) Carbamoyl phosphate <=> N-Carbamoyl-L-aspartate. Carbamoyl phosphate + L-Aspartate <=> Orthophosphate + N-Carbamoyl-L-aspartate (R01397, EC 2.1.3.2). Catalysed by aspartate carbamoyltransferase catalytic subunit: KNJ79_14890.
(3) N-Carbamoyl-L-aspartate <=> (S)-Dihydroorotate. (S)-Dihydroorotate + H2O <=> N-Carbamoyl-L-aspartate (R01993, EC 3.5.2.3). Catalysed by dihydroorotase: KNJ79_05700, pyrC (KNJ79_11970), KNJ79_14895.
(4) (S)-Dihydroorotate <=> Orotate. (S)-Dihydroorotate + Quinone <=> Orotate + Hydroquinone (R01868, EC 1.3.5.2). Catalysed by dihydroorotate dehydrogenase: KNJ79_12990.
(5) Orotate + 5-Phospho-alpha-D-ribose 1-diphosphate <=> Orotidine 5'-phosphate. Orotidine 5'-phosphate + Diphosphate <=> Orotate + 5-Phospho-alpha-D-ribose 1-diphosphate (R01870, EC 2.4.2.10). Catalysed by orotate phosphoribosyltransferase: pyrE (KNJ79_08395).
(6) Orotidine 5'-phosphate <=> UMP. Orotidine 5'-phosphate <=> UMP + CO2 (R00965, EC 4.1.1.23). Catalysed by orotidine-5'-phosphate decarboxylase: pyrF (KNJ79_10455).

[Siroheme biosynthesis, glutamyl-tRNA => siroheme (module M00846, partly present)]
(1) L-Glutamyl-tRNA(Glu) <=> (S)-4-Amino-5-oxopentanoate. Reaction R04109.
(2) (S)-4-Amino-5-oxopentanoate <=> 5-Aminolevulinate. Reaction R02272.
(3) 5-Aminolevulinate <=> Porphobilinogen. Reaction R00036 (hemB), as in step 4 of module M00121.
(4) Porphobilinogen <=> Hydroxymethylbilane. Reaction R00084 (hemC), as in step 5 of module M00121.
(5) Hydroxymethylbilane <=> Uroporphyrinogen III. Reaction R03165 (KNJ79_22060), as in step 6 of module M00121.
(6) Uroporphyrinogen III <=> Precorrin 2. 2 S-Adenosyl-L-methionine + Uroporphyrinogen III <=> 2 S-Adenosyl-L-homocysteine + Precorrin 2 (R03194, EC 2.1.1.107). Catalysed by uroporphyrin-III C-methyltransferase / precorrin-2 dehydrogenase / sirohydrochlorin ferrochelatase: KNJ79_04310; uroporphyrin-III C-methyltransferase: cobA (KNJ79_08120), cobA (KNJ79_08690).
(7) Precorrin 2 <=> Sirohydrochlorin. Precorrin 2 + NAD+ <=> Sirohydrochlorin + NADH + H+ (R03947, EC 1.3.1.76). Catalysed by uroporphyrin-III C-methyltransferase / precorrin-2 dehydrogenase / sirohydrochlorin ferrochelatase: KNJ79_04310.
(8) Sirohydrochlorin <=> Siroheme. Siroheme + 2 H+ <=> Fe2+ + Sirohydrochlorin (R02864, EC 4.99.1.4). Catalysed by uroporphyrin-III C-methyltransferase / precorrin-2 dehydrogenase / sirohydrochlorin ferrochelatase: KNJ79_04310.

[Thiamine biosynthesis, prokaryotes, AIR (+ DXP/tyrosine) => TMP/TPP (module M00127, partly present)]
(1) Sulfur-carrier protein <=> Adenylyl-[sulfur-carrier protein]. Reaction R07459.
(2) Adenylyl-[sulfur-carrier protein] <=> Thiocarboxy-[sulfur-carrier protein]. Reaction R07461.
(3) New starting compound: L-Tyrosine <=> Iminoglycine. Reaction R10246.
(4) 1-Deoxy-D-xylulose 5-phosphate + Iminoglycine + Thiocarboxy-[sulfur-carrier protein] <=> 2-[(2R,5Z)-2-Carboxy-4-methylthiazol-5(2H)-ylidene]ethyl phosphate. 1-Deoxy-D-xylulose 5-phosphate + Iminoglycine + Thiocarboxy-[sulfur-carrier protein] <=> 2-[(2R,5Z)-2-Carboxy-4-methylthiazol-5(2H)-ylidene]ethyl phosphate + Sulfur-carrier protein + 2 H2O (R10247, EC 2.8.1.10). Catalysed by thiazole synthase: KNJ79_06300.
(5) 2-[(2R,5Z)-2-Carboxy-4-methylthiazol-5(2H)-ylidene]ethyl phosphate <=> 2-(2-Carboxy-4-methylthiazol-5-yl)ethyl phosphate. Reaction R09977.
(6) New starting compound: Aminoimidazole ribotide <=> 4-Amino-2-methyl-5-(phosphooxymethyl)pyrimidine. Aminoimidazole ribotide + S-Adenosyl-L-methionine <=> 4-Amino-2-methyl-5-(phosphooxymethyl)pyrimidine + 5'-Deoxyadenosine + L-Methionine + Formate + CO (R03472, EC 4.1.99.17). Catalysed by phosphomethylpyrimidine synthase: thiC (KNJ79_19190).
(7) 4-Amino-2-methyl-5-(phosphooxymethyl)pyrimidine <=> 4-Amino-5-hydroxymethyl-2-methylpyrimidine diphosphate. ATP + 4-Amino-2-methyl-5-(phosphooxymethyl)pyrimidine <=> ADP + 4-Amino-5-hydroxymethyl-2-methylpyrimidine diphosphate (R04509, EC 2.7.4.7). Catalysed by hydroxymethylpyrimidine/phosphomethylpyrimidine kinase: thiD (KNJ79_10125).
(8) 4-Amino-5-hydroxymethyl-2-methylpyrimidine diphosphate + 2-(2-Carboxy-4-methylthiazol-5-yl)ethyl phosphate <=> Thiamin monophosphate. 4-Amino-5-hydroxymethyl-2-methylpyrimidine diphosphate + 2-(2-Carboxy-4-methylthiazol-5-yl)ethyl phosphate <=> Thiamin monophosphate + Diphosphate + CO2 (R10712, EC 2.5.1.3). Catalysed by thiamine-phosphate pyrophosphorylase: thiE (KNJ79_11240), KNJ79_19110.
(9) Thiamin monophosphate <=> Thiamin diphosphate. ATP + Thiamin monophosphate <=> ADP + Thiamin diphosphate (R00617, EC 2.7.4.16). Catalysed by thiamine-monophosphate kinase: thiL (KNJ79_16045).

[Tyrosine degradation, tyrosine => homogentisate (module M00044, partly present)]
(1) L-Tyrosine <=> 3-(4-Hydroxyphenyl)pyruvate. L-Tyrosine + 2-Oxoglutarate <=> 3-(4-Hydroxyphenyl)pyruvate + L-Glutamate (R00734, EC 2.6.1.1, 2.6.1.9). Catalysed by aspartate aminotransferase: KNJ79_03665; histidinol-phosphate aminotransferase: KNJ79_22135.
(2) 3-(4-Hydroxyphenyl)pyruvate <=> Homogentisate. 3-(4-Hydroxyphenyl)pyruvate + Oxygen <=> Homogentisate + CO2 (R02521, EC 1.13.11.27). Catalysed by 4-hydroxyphenylpyruvate dioxygenase: hppD (KNJ79_02805).
(3) Homogentisate <=> 4-Maleylacetoacetate. Homogentisate + Oxygen <=> 4-Maleylacetoacetate (R02519, EC 1.13.11.5). Catalysed by homogentisate 1,2-dioxygenase: hmgA (KNJ79_17960).
(4) 4-Maleylacetoacetate <=> 4-Fumarylacetoacetate (R03181, EC 5.2.1.2). Catalysed by maleylacetoacetate isomerase: maiA (KNJ79_10200).
(5) 4-Fumarylacetoacetate <=> Acetoacetate + Fumarate. Acetoacetate + Fumarate <=> 4-Fumarylacetoacetate + H2O (R01364, EC 3.7.1.2). Catalysed by fumarylacetoacetase: fahA (KNJ79_17965); fumarylacetoacetate (FAA) hydrolase: KNJ79_07870.

[Ubiquinone biosynthesis, prokaryotes, chorismate (+ polyprenyl-PP) => ubiquinol (module M00117, partly present)]
(1) Chorismate <=> 4-Hydroxybenzoate. Reaction R01302.
(2) 4-Hydroxybenzoate + all-trans-Polyprenyl diphosphate <=> 4-Hydroxy-3-polyprenylbenzoate. all-trans-Polyprenyl diphosphate + 4-Hydroxybenzoate <=> 4-Hydroxy-3-polyprenylbenzoate + Diphosphate (R05000, EC 2.5.1.39). Catalysed by 4-hydroxybenzoate polyprenyltransferase: ubiA (KNJ79_17660).
(3) 4-Hydroxy-3-polyprenylbenzoate <=> 2-Polyprenylphenol. Reaction R04985.
(4) 2-Polyprenylphenol <=> 2-Polyprenyl-6-hydroxyphenol. Reaction R08768.
(5) 2-Polyprenyl-6-hydroxyphenol <=> 2-Polyprenyl-6-methoxyphenol. 2-Polyprenyl-6-hydroxyphenol + S-Adenosyl-L-methionine <=> 2-Polyprenyl-6-methoxyphenol + S-Adenosyl-L-homocysteine (R08769, EC 2.1.1.222). Catalysed by 2-polyprenyl-6-hydroxyphenyl methylase / 3-demethylubiquinone-9 3-methyltransferase: ubiG (KNJ79_15520).
(6) 2-Polyprenyl-6-methoxyphenol <=> 2-Methoxy-6-all-trans-polyprenyl-1,4-benzoquinol. Reaction R12658.
(7) 2-Methoxy-6-all-trans-polyprenyl-1,4-benzoquinol <=> 5-Methoxy-2-methyl-3-(all-trans-polyprenyl)benzene-1,4-diol. S-Adenosyl-L-methionine + 2-Methoxy-6-all-trans-polyprenyl-1,4-benzoquinol <=> S-Adenosyl-L-homocysteine + 5-Methoxy-2-methyl-3-(all-trans-polyprenyl)benzene-1,4-diol (R09737, EC 2.1.1.201). Catalysed by demethylmenaquinone methyltransferase / 2-methoxy-6-polyprenyl-1,4-benzoquinol methylase: KNJ79_18615.
(8) 5-Methoxy-2-methyl-3-(all-trans-polyprenyl)benzene-1,4-diol <=> 3-Demethylubiquinol. 5-Methoxy-2-methyl-3-(all-trans-polyprenyl)benzene-1,4-diol + Reduced acceptor + Oxygen <=> 3-Demethylubiquinol + Acceptor + H2O (R12067, EC 1.14.99.60). Catalysed by 3-demethoxyubiquinol 3-hydroxylase: KNJ79_16165.
(9) 3-Demethylubiquinol <=> Ubiquinol. S-Adenosyl-L-methionine + 3-Demethylubiquinol <=> S-Adenosyl-L-homocysteine + Ubiquinol (R12657, EC 2.1.1.64). Catalysed by 2-polyprenyl-6-hydroxyphenyl methylase / 3-demethylubiquinone-9 3-methyltransferase: ubiG.

[Pyridoxal phosphate biosynthesis, erythrose-4P => pyridoxal-P (module M00124, partly present)]
(1) D-Erythrose 4-phosphate <=> 4-Phospho-D-erythronate. Reaction R01825.
(2) 4-Phospho-D-erythronate <=> 2-Oxo-3-hydroxy-4-phosphobutanoate. Reaction R04210.
(3) 2-Oxo-3-hydroxy-4-phosphobutanoate <=> O-Phospho-4-hydroxy-L-threonine. O-Phospho-4-hydroxy-L-threonine + 2-Oxoglutarate <=> 2-Oxo-3-hydroxy-4-phosphobutanoate + L-Glutamate (R05085, EC 2.6.1.52). Catalysed by phosphoserine aminotransferase: KNJ79_13270.
(4) O-Phospho-4-hydroxy-L-threonine <=> 2-Amino-3-oxo-4-phosphonooxybutyrate. O-Phospho-4-hydroxy-L-threonine + NAD+ <=> 2-Amino-3-oxo-4-phosphonooxybutyrate + NADH + H+ (R05681, EC 1.1.1.262). Catalysed by 4-hydroxythreonine-4-phosphate dehydrogenase: pdxA (KNJ79_10745).
(5) 2-Amino-3-oxo-4-phosphonooxybutyrate <=> 3-Amino-2-oxopropyl phosphate. 2-Amino-3-oxo-4-phosphonooxybutyrate <=> 3-Amino-2-oxopropyl phosphate + CO2 (R07406, EC 1.1.1.262). Catalysed by 4-hydroxythreonine-4-phosphate dehydrogenase: pdxA.
(6) 3-Amino-2-oxopropyl phosphate <=> Pyridoxine phosphate. 3-Amino-2-oxopropyl phosphate + 1-Deoxy-D-xylulose 5-phosphate <=> Pyridoxine phosphate + Orthophosphate + 2 H2O (R05838, EC 2.6.99.2). Catalysed by pyridoxine 5-phosphate synthase: KNJ79_08390.
(7) Pyridoxine phosphate <=> Pyridoxal phosphate. Pyridoxine phosphate + Oxygen <=> Hydrogen peroxide + Pyridoxal phosphate (R00278, EC 1.4.3.5). Catalysed by pyridoxamine 5'-phosphate oxidase: pdxH (KNJ79_13100).

[NAD biosynthesis, tryptophan => quinolinate => NAD (module M00912, partly present)]
(1) L-Tryptophan <=> L-Formylkynurenine. L-Tryptophan + Oxygen <=> L-Formylkynurenine (R00678, EC 1.13.11.11). Catalysed by tryptophan 2,3-dioxygenase: KNJ79_03740.
(2) L-Formylkynurenine <=> L-Kynurenine. Reaction R01959.
(3) L-Kynurenine <=> 3-Hydroxy-L-kynurenine. Reaction R01960.
(4) 3-Hydroxy-L-kynurenine <=> 3-Hydroxyanthranilate. 3-Hydroxy-L-kynurenine + H2O <=> 3-Hydroxyanthranilate + L-Alanine (R02668, EC 3.7.1.3). Catalysed by kynureninase: KNJ79_03735.
(5) 3-Hydroxyanthranilate <=> 2-Amino-3-carboxymuconate semialdehyde. Reaction R02665.
(6) 2-Amino-3-carboxymuconate semialdehyde <=> Quinolinate. Quinolinate + H2O <=> 2-Amino-3-carboxymuconate semialdehyde (R04293). Non-enzymatic.
(7) Quinolinate <=> Nicotinate D-ribonucleotide. Reaction R03348 (nadC), as in step 3 of module M00115.
(8) Nicotinate D-ribonucleotide <=> Deamino-NAD+. Reaction R03005 (KNJ79_16135), as in step 4 of module M00115.
(9) Deamino-NAD+ <=> NAD+. Reaction R00189 (KNJ79_18865), as in step 5 of module M00115.

[Methylcitrate cycle (module M00982, partly present)]
(1) Oxaloacetate + Propanoyl-CoA <=> 2-Methylcitrate. Reaction R00931.
(2) 2-Methylcitrate <=> 2-Methyl-trans-aconitate. Reaction R11263.
(3) 2-Methyl-trans-aconitate <=> (Z)-But-2-ene-1,2,3-tricarboxylate. Reaction R11264.
(4) (Z)-But-2-ene-1,2,3-tricarboxylate <=> (2S,3R)-3-Hydroxybutane-1,2,3-tricarboxylate. (2S,3R)-3-Hydroxybutane-1,2,3-tricarboxylate <=> (Z)-But-2-ene-1,2,3-tricarboxylate + H2O (R04425, EC 4.2.1.99). Catalysed by aconitate hydratase A / 2-methylisocitrate dehydratase: acnA.
(5) (2S,3R)-3-Hydroxybutane-1,2,3-tricarboxylate <=> Succinate. (2S,3R)-3-Hydroxybutane-1,2,3-tricarboxylate <=> Pyruvate + Succinate (R00409, EC 4.1.3.30). Catalysed by isocitrate/methylisocitrate lyase: KNJ79_11435.
(6) Succinate <=> Fumarate. Reaction R02164 (KNJ79_03220, KNJ79_16635, sdhC, sdhD), as in step 8 of module M00009.
(7) Fumarate <=> (S)-Malate. Reaction R01082 (KNJ79_03630, fumC), as in step 9 of module M00009.
(8) (S)-Malate <=> Oxaloacetate. Reaction R00342 (mdh), as in step 10 of module M00009.

[Assimilatory sulfate reduction, sulfate => H2S (module M00176, partly present)]
(1) Sulfate <=> Adenylyl sulfate. ATP + Sulfate <=> Diphosphate + Adenylyl sulfate (R00529, EC 2.7.7.4). Catalysed by bifunctional enzyme CysN/CysC: cysN (KNJ79_10030); sulfate adenylyltransferase subunit 2: cysD (KNJ79_10025).
(2) Adenylyl sulfate <=> 3'-Phosphoadenylyl sulfate. ATP + Adenylyl sulfate <=> ADP + 3'-Phosphoadenylyl sulfate (R00509, EC 2.7.1.25). Catalysed by bifunctional enzyme CysN/CysC: cysN.
(3) 3'-Phosphoadenylyl sulfate <=> Sulfite. Thioredoxin + 3'-Phosphoadenylyl sulfate <=> Thioredoxin disulfide + Sulfite + Adenosine 3',5'-bisphosphate (R02021, EC 1.8.4.8). Catalysed by phosphoadenosine phosphosulfate reductase: KNJ79_08670.
(4) Sulfite <=> Hydrogen sulfide. Hydrogen sulfide + 3 NADP+ + 3 H2O <=> Sulfite + 3 NADPH + 3 H+ (R00858, EC 1.8.1.2). Catalysed by sulfite reductase (NADPH) hemoprotein beta-component: KNJ79_08680.

[Galactonate degradation, De Ley-Doudoroff pathway, galactonate => glycerate-3P (module M00552, partly present)]
(1) D-Galactonate <=> 2-Dehydro-3-deoxy-D-galactonate. Reaction R03033.
(2) 2-Dehydro-3-deoxy-D-galactonate <=> 2-Dehydro-3-deoxy-6-phospho-D-galactonate. ATP + 2-Dehydro-3-deoxy-D-galactonate <=> ADP + 2-Dehydro-3-deoxy-6-phospho-D-galactonate (R03387, EC 2.7.1.58). Catalysed by 2-dehydro-3-deoxygalactonokinase: KNJ79_12090.
(3) 2-Dehydro-3-deoxy-6-phospho-D-galactonate <=> D-Glyceraldehyde 3-phosphate. 2-Dehydro-3-deoxy-6-phospho-D-galactonate <=> Pyruvate + D-Glyceraldehyde 3-phosphate (R01064, EC 4.1.2.21). Catalysed by 2-dehydro-3-deoxyphosphogalactonate aldolase: KNJ79_12095.
(4) D-Glyceraldehyde 3-phosphate <=> 3-Phospho-D-glyceroyl phosphate. Reaction R01061 (gap), as in step 5 of module M00003.
(5) 3-Phospho-D-glyceroyl phosphate <=> 3-Phospho-D-glycerate. Reaction R01512 (KNJ79_11260), as in step 4 of module M00003.

[Galacturonate degradation, bacteria, galacturonate => pyruvate + glyceraldehyde-3P (module M00631, partly present)]
(1) D-Galacturonate <=> D-Tagaturonate (R01983, EC 5.3.1.12). Catalysed by glucuronate isomerase: uxaC.
(2) D-Tagaturonate <=> D-Altronate. Reaction R02555.
(3) D-Altronate <=> 2-Dehydro-3-deoxy-D-gluconate. D-Altronate <=> 2-Dehydro-3-deoxy-D-gluconate + H2O (R01540, EC 4.2.1.7). Catalysed by altronate hydrolase: KNJ79_12380.
(4) 2-Dehydro-3-deoxy-D-gluconate <=> 2-Dehydro-3-deoxy-6-phospho-D-gluconate. Reaction R01541 (KNJ79_12415), as in step 4 of module M00061.
(5) 2-Dehydro-3-deoxy-6-phospho-D-gluconate <=> Pyruvate + D-Glyceraldehyde 3-phosphate. Reaction R05605 (eda), as in step 5 of module M00061.

[Ketone body biosynthesis, acetyl-CoA => acetoacetate/3-hydroxybutyrate/acetone (module M00088, partly present)]
(1) Acetyl-CoA <=> Acetoacetyl-CoA. Reaction R00238 (KNJ79_02875, KNJ79_03105, KNJ79_05720, KNJ79_08735, KNJ79_09125, KNJ79_09835, KNJ79_12605, KNJ79_14745), as in step 28 of module M00087.
(2) Acetoacetyl-CoA + Acetyl-CoA <=> (S)-3-Hydroxy-3-methylglutaryl-CoA. Reaction R01978.
(3) (S)-3-Hydroxy-3-methylglutaryl-CoA <=> Acetoacetate + Acetyl-CoA. Reaction R01360 (KNJ79_06975), as in step 8 of module M00036.
(4) Acetoacetate <=> (R)-3-Hydroxybutanoate. (R)-3-Hydroxybutanoate + NAD+ <=> Acetoacetate + NADH + H+ (R01361, EC 1.1.1.30). Catalysed by 3-hydroxybutyrate dehydrogenase: KNJ79_11470, KNJ79_21105.
(5) From the product of step 3: Acetoacetate <=> Acetone. Acetoacetate <=> Acetone + CO2 (R01366, EC 4.1.1.4). Catalysed by acetoacetate decarboxylase: KNJ79_21115.

[Phenylalanine biosynthesis, chorismate => phenylpyruvate => phenylalanine (module M00024, partly present)]
(1) Chorismate <=> Prephenate (R01715, EC 5.4.99.5). Catalysed by chorismate mutase: KNJ79_11685.
(2) Prephenate <=> Phenylpyruvate. Prephenate <=> Phenylpyruvate + H2O + CO2 (R01373, EC 4.2.1.51). Catalysed by prephenate dehydratase: KNJ79_13245.
(3) Phenylpyruvate <=> L-Phenylalanine. L-Phenylalanine + 2-Oxoglutarate <=> Phenylpyruvate + L-Glutamate (R00694, EC 2.6.1.1, 2.6.1.9). Catalysed by aspartate aminotransferase: KNJ79_03665; histidinol-phosphate aminotransferase: KNJ79_22135.

[Methionine degradation (module M00035, partly present)]
(1) L-Methionine <=> S-Adenosyl-L-methionine. Orthophosphate + Diphosphate + S-Adenosyl-L-methionine <=> ATP + L-Methionine + H2O (R00177, EC 2.5.1.6). Catalysed by S-adenosylmethionine synthetase: metK (KNJ79_02960).
(2) S-Adenosyl-L-methionine <=> S-Adenosyl-L-homocysteine. S-Adenosyl-L-methionine + DNA cytosine <=> S-Adenosyl-L-homocysteine + 5-Methylcytosine in DNA (R04858, EC 2.1.1.37). Catalysed by DNA (cytosine-5)-methyltransferase 1: KNJ79_02140.
(3) S-Adenosyl-L-homocysteine <=> L-Homocysteine. S-Adenosyl-L-homocysteine + H2O <=> Adenosine + L-Homocysteine (R00192, EC 3.13.2.1). Catalysed by adenosylhomocysteinase: ahcY (KNJ79_03815).
(4) L-Serine + L-Homocysteine <=> L-Cystathionine. Reaction R01290.

[C1-unit interconversion, prokaryotes (module M00140, partly present)]
(1) Tetrahydrofolate <=> 5,10-Methylenetetrahydrofolate. 5,10-Methylenetetrahydrofolate + Glycine + H2O <=> Tetrahydrofolate + L-Serine (R00945, EC 2.1.2.1). Catalysed by glycine hydroxymethyltransferase: KNJ79_11770.
(2) 5,10-Methylenetetrahydrofolate <=> 5,10-Methenyltetrahydrofolate. 5,10-Methylenetetrahydrofolate + NADP+ <=> 5,10-Methenyltetrahydrofolate + NADPH (R01220, EC 1.5.1.5). Catalysed by methylenetetrahydrofolate dehydrogenase (NADP+) / methenyltetrahydrofolate cyclohydrolase: folD (KNJ79_01245).
(3) 5,10-Methenyltetrahydrofolate <=> 10-Formyltetrahydrofolate. 5,10-Methenyltetrahydrofolate + H2O <=> 10-Formyltetrahydrofolate + H+ (R01655, EC 3.5.4.9). Catalysed by methylenetetrahydrofolate dehydrogenase (NADP+) / methenyltetrahydrofolate cyclohydrolase: folD.
(4) 10-Formyltetrahydrofolate <=> Tetrahydrofolate. Reaction R00943.

[Pantothenate biosynthesis, valine/L-aspartate => pantothenate (module M00119, partly present)]
(1) L-Valine <=> 3-Methyl-2-oxobutanoic acid. Reaction R01214 (KNJ79_04070), as in step 5 of module M00019.
(2) 3-Methyl-2-oxobutanoic acid <=> 2-Dehydropantoate. 5,10-Methylenetetrahydrofolate + 3-Methyl-2-oxobutanoic acid + H2O <=> Tetrahydrofolate + 2-Dehydropantoate (R01226, EC 2.1.2.11). Catalysed by 3-methyl-2-oxobutanoate hydroxymethyltransferase: panB (KNJ79_16450).
(3) 2-Dehydropantoate <=> (R)-Pantoate. Reaction R02472.
(4) New starting compound: L-Aspartate <=> beta-Alanine. Reaction R00489.
(5) (R)-Pantoate + beta-Alanine <=> Pantothenate. ATP + (R)-Pantoate + beta-Alanine <=> AMP + Diphosphate + Pantothenate (R02473, EC 6.3.2.1). Catalysed by pantoate--beta-alanine ligase: panC (KNJ79_18790).

[C4-dicarboxylic acid cycle, phosphoenolpyruvate carboxykinase type (module M00170, partly present)]
(1) Phosphoenolpyruvate <=> Oxaloacetate. Orthophosphate + Oxaloacetate <=> H2O + Phosphoenolpyruvate + CO2 (R00345, EC 4.1.1.31). Catalysed by phosphoenolpyruvate carboxylase: ppc (KNJ79_01325).
(2) Oxaloacetate <=> L-Aspartate. L-Aspartate + 2-Oxoglutarate <=> Oxaloacetate + L-Glutamate (R00355, EC 2.6.1.1). Catalysed by aspartate aminotransferase: KNJ79_03665.
(3) L-Aspartate <=> Oxaloacetate. Reaction R00355 (KNJ79_03665), as in step 2 of module M00170.
(4) Oxaloacetate <=> Phosphoenolpyruvate. Reaction R00341 (KNJ79_17045), as in step 1 of module M00003.

[Isoleucine biosynthesis, pyruvate => 2-oxobutanoate (module M00535, partly present)]
(1) Pyruvate <=> (R)-2-Methylmalate. Reaction R07399.
(2) (R)-2-Methylmalate <=> 2-Methylmaleate. (R)-2-Methylmalate <=> 2-Methylmaleate + H2O (R03896, EC 4.2.1.35). Catalysed by 3-isopropylmalate/(R)-2-methylmalate dehydratase large subunit: leuC; 3-isopropylmalate/(R)-2-methylmalate dehydratase small subunit: leuD.
(3) 2-Methylmaleate <=> D-erythro-3-Methylmalate. 2-Methylmaleate + H2O <=> D-erythro-3-Methylmalate (R03898, EC 4.2.1.35). Catalysed by 3-isopropylmalate/(R)-2-methylmalate dehydratase large subunit: leuC; 3-isopropylmalate/(R)-2-methylmalate dehydratase small subunit: leuD.
(4) D-erythro-3-Methylmalate <=> 2-Oxobutanoate. 2-Oxobutanoate + CO2 + NADH + H+ <=> D-erythro-3-Methylmalate + NAD+ (R00994, EC 1.1.1.85). Catalysed by 3-isopropylmalate dehydrogenase: leuB.

[Arginine succinyltransferase pathway, arginine => glutamate (module M00879, partly present)]
(1) L-Arginine <=> N2-Succinyl-L-arginine. Succinyl-CoA + L-Arginine <=> CoA + N2-Succinyl-L-arginine (R00832, EC 2.3.1.109). Catalysed by arginine N-succinyltransferase: KNJ79_04360.
(2) N2-Succinyl-L-arginine <=> N2-Succinyl-L-ornithine. N2-Succinyl-L-arginine + 2 H2O <=> N2-Succinyl-L-ornithine + CO2 + 2 Ammonia (R04189, EC 3.5.3.23). Catalysed by succinylarginine dihydrolase: KNJ79_04355.
(3) N2-Succinyl-L-ornithine <=> N-Succinyl-L-glutamate 5-semialdehyde. Reaction R04217.
(4) N-Succinyl-L-glutamate 5-semialdehyde <=> N-Succinyl-L-glutamate. N-Succinyl-L-glutamate 5-semialdehyde + NAD+ + H2O <=> N-Succinyl-L-glutamate + NADH + H+ (R05049, EC 1.2.1.71). Catalysed by succinylglutamic semialdehyde dehydrogenase: astD (KNJ79_08695).
(5) N-Succinyl-L-glutamate <=> L-Glutamate. Reaction R00411.

[Guanine ribonucleotide degradation, GMP => Urate (module M00959, partly present)]
(1) GMP <=> Guanosine. GMP + H2O <=> Guanosine + Orthophosphate (R01227, EC 3.1.3.5). Catalysed by 5'/3'-nucleotidase: surE.
(2) Guanosine <=> Guanine. Guanosine + Orthophosphate <=> Guanine + alpha-D-Ribose 1-phosphate (R02147, EC 2.4.2.1). Catalysed by purine-nucleoside/S-methyl-5'-thioadenosine phosphorylase / adenosine deaminase: pgeF.
(3) Guanine <=> Xanthine. Reaction R01676.
(4) Xanthine <=> Urate. Reaction R02103 (KNJ79_02785, KNJ79_02790, paoA), as in step 7 of module M00958.

[Thiamine salvage pathway, HMP/HET => TMP (module M00899, partly present)]
(1) 5-(2-Hydroxyethyl)-4-methylthiazole <=> 4-Methyl-5-(2-phosphooxyethyl)thiazole. Reaction R04448.
(2) New starting compound: 4-Amino-5-hydroxymethyl-2-methylpyrimidine <=> 4-Amino-2-methyl-5-(phosphooxymethyl)pyrimidine. ATP + 4-Amino-5-hydroxymethyl-2-methylpyrimidine <=> ADP + 4-Amino-2-methyl-5-(phosphooxymethyl)pyrimidine (R03471, EC 2.7.1.49). Catalysed by hydroxymethylpyrimidine/phosphomethylpyrimidine kinase: thiD.
(3) 4-Amino-2-methyl-5-(phosphooxymethyl)pyrimidine <=> 4-Amino-5-hydroxymethyl-2-methylpyrimidine diphosphate. Reaction R04509 (thiD), as in step 7 of module M00127.
(4) 4-Amino-5-hydroxymethyl-2-methylpyrimidine diphosphate + 4-Methyl-5-(2-phosphooxyethyl)thiazole <=> Thiamin monophosphate. 4-Amino-5-hydroxymethyl-2-methylpyrimidine diphosphate + 4-Methyl-5-(2-phosphooxyethyl)thiazole <=> Diphosphate + Thiamin monophosphate (R03223, EC 2.5.1.3). Catalysed by thiamine-phosphate pyrophosphorylase: thiE, KNJ79_19110.

[C10-C20 isoprenoid biosynthesis, bacteria (module M00364, partly present)]
(1) Dimethylallyl diphosphate + Isopentenyl diphosphate <=> Geranyl diphosphate. Dimethylallyl diphosphate + Isopentenyl diphosphate <=> Diphosphate + Geranyl diphosphate (R01658, EC 2.5.1.1). Catalysed by farnesyl diphosphate synthase: KNJ79_16385.
(2) Geranyl diphosphate + Isopentenyl diphosphate <=> trans,trans-Farnesyl diphosphate. Geranyl diphosphate + Isopentenyl diphosphate <=> Diphosphate + trans,trans-Farnesyl diphosphate (R02003, EC 2.5.1.10). Catalysed by farnesyl diphosphate synthase: KNJ79_16385.
(3) trans,trans-Farnesyl diphosphate + Isopentenyl diphosphate <=> Geranylgeranyl diphosphate. Reaction R02061.

[GABA biosynthesis, eukaryotes, putrescine => GABA (module M00135, partly present)]
(1) Putrescine <=> N-Acetylputrescine. Reaction R01156.
(2) N-Acetylputrescine <=> N4-Acetylaminobutanal. N-Acetylputrescine + H2O + Oxygen <=> N4-Acetylaminobutanal + Ammonia + Hydrogen peroxide (R04025, EC 1.4.3.4). Catalysed by monoamine oxidase: KNJ79_12495.
(3) N4-Acetylaminobutanal <=> 4-Acetamidobutanoate. N4-Acetylaminobutanal + NAD+ + H2O <=> 4-Acetamidobutanoate + NADH + H+ (R05050, EC 1.2.1.3). Catalysed by aldehyde dehydrogenase (NAD+): KNJ79_03860.
(4) 4-Acetamidobutanoate <=> 4-Aminobutanoate. Reaction R01987.

[Galactose degradation, Leloir pathway, galactose => alpha-D-glucose-1P (module M00632, partly present)]
(1) D-Galactose <=> alpha-D-Galactose (R10619, EC 5.1.3.3). Catalysed by aldose 1-epimerase: KNJ79_17410.
(2) alpha-D-Galactose <=> alpha-D-Galactose 1-phosphate. Reaction R01092.
(3) alpha-D-Galactose 1-phosphate + UDP-glucose <=> UDP-alpha-D-galactose + D-Glucose 1-phosphate. Reaction R00955.
(4) UDP-alpha-D-galactose <=> UDP-glucose. UDP-glucose <=> UDP-alpha-D-galactose (R00291, EC 5.1.3.2). Catalysed by UDP-glucose 4-epimerase: galE (KNJ79_06660), KNJ79_16985.

[Catechol ortho-cleavage, catechol => 3-oxoadipate (module M00568, partly present)]
(1) Catechol <=> cis,cis-Muconate. Reaction R00817.
(2) cis,cis-Muconate <=> (S)-5-Oxo-2,5-dihydrofuran-2-acetate (R06989, EC 5.5.1.1). Catalysed by muconate cycloisomerase: KNJ79_21035, KNJ79_21060.
(3) (S)-5-Oxo-2,5-dihydrofuran-2-acetate <=> 2-Oxo-2,3-dihydrofuran-5-acetate. Reaction R06990.
(4) 2-Oxo-2,3-dihydrofuran-5-acetate <=> 3-Oxoadipate. 2-Oxo-2,3-dihydrofuran-5-acetate + H2O <=> 3-Oxoadipate (R02991, EC 3.1.1.24). Catalysed by 3-oxoadipate enol-lactonase: KNJ79_19705; 3-oxoadipate enol-lactonase / 4-carboxymuconolactone decarboxylase: pcaD (KNJ79_18265).

[Lutein biosynthesis, plants, lycopene => lutein (module M01040, partly present)]
(1) Lycopene <=> delta-Carotene. Reaction R06963.
(2) delta-Carotene <=> alpha-Carotene (R06962, EC 5.5.1.19). Catalysed by lycopene beta-cyclase: crtY.
(3) alpha-Carotene <=> Zeinoxanthin. alpha-Carotene + 2 Reduced ferredoxin + H+ + Oxygen <=> Zeinoxanthin + 2 Oxidized ferredoxin + H2O (R07530, EC 1.14.15.24). Catalysed by beta-carotene 3-hydroxylase: KNJ79_16995.
(4) Zeinoxanthin <=> Lutein. Reaction R07531.

[Dimethylsulfoniopropionate (DMSP) degradation, demethylation pathway, DMSP => methanethiol (module M00990, partly present)]
(1) S,S-Dimethyl-beta-propiothetin <=> 3-(Methylthio)propanoate. Reaction R10333.
(2) 3-(Methylthio)propanoate <=> 3-(Methylthio)propanoyl-CoA. ATP + 3-(Methylthio)propanoate + CoA <=> AMP + Diphosphate + 3-(Methylthio)propanoyl-CoA (R10820, EC 6.2.1.44). Catalysed by 3-(methylthio)propionyl---CoA ligase: KNJ79_05640, KNJ79_08485.
(3) 3-(Methylthio)propanoyl-CoA <=> 3-(Methylthio)acryloyl-CoA. 3-(Methylthio)propanoyl-CoA + Acceptor <=> 3-(Methylthio)acryloyl-CoA + Reduced acceptor (R11130, EC 1.3.99.41). Catalysed by 3-(methylsulfanyl)propanoyl-CoA dehydrogenase: KNJ79_04480, KNJ79_09965.
(4) 3-(Methylthio)acryloyl-CoA <=> Methanethiol + Acetaldehyde. Reaction R10936.

[UDP-MurNAc biosynthesis, anhMurNAc => UDP-MurNAc (module M00996, partly present)]
(1) 1,6-Anhydro-N-acetyl-beta-muramate <=> N-Acetylmuramic acid 6-phosphate. Reaction R12755.
(2) N-Acetylmuramic acid 6-phosphate <=> N-Acetylmuramate. Reaction R11785.
(3) N-Acetylmuramate <=> N-Acetylmuramic acid alpha-1-phosphate. N-Acetylmuramate + ATP <=> N-Acetylmuramic acid alpha-1-phosphate + ADP (R11024, EC 2.7.1.221). Catalysed by N-acetylmuramate 1-kinase: KNJ79_03830.
(4) N-Acetylmuramic acid alpha-1-phosphate <=> UDP-N-acetylmuramate. N-Acetylmuramic acid alpha-1-phosphate + UTP <=> UDP-N-acetylmuramate + Diphosphate (R11025, EC 2.7.7.99). Catalysed by N-acetyl-alpha-D-muramate 1-phosphate uridylyltransferase: KNJ79_03835.

[Further reactions]
- (25R)-3alpha,7alpha,12alpha-Trihydroxy-5beta-cholestan-26-oyl-CoA <=> (25S)-3alpha,7alpha,12alpha-Trihydroxy-5beta-cholestan-26-oyl-CoA (R08734, EC 5.1.99.4). Catalysed by alpha-methylacyl-CoA racemase: KNJ79_09830.
- (25R)-3alpha,7alpha-Dihydroxy-5beta-cholestanoyl-CoA <=> (25S)-3alpha,7alpha-Dihydroxy-5beta-cholestanoyl-CoA (R08739, EC 5.1.99.4). Catalysed by alpha-methylacyl-CoA racemase: KNJ79_09830.
- 2-Hydroxymuconate semialdehyde <=> 2-Hydroxy-2,4-pentadienoate. 2-Hydroxy-2,4-pentadienoate + Formate <=> 2-Hydroxymuconate semialdehyde + H2O (R02604, EC 3.7.1.9). Catalysed by 2-hydroxymuconate-semialdehyde hydrolase: KNJ79_00740.
- 2-Hydroxy-2,4-pentadienoate <=> 4-Hydroxy-2-oxopentanoate. 2-Hydroxy-2,4-pentadienoate + H2O <=> 4-Hydroxy-2-oxopentanoate (R02601, EC 4.2.1.80). Catalysed by 2-keto-4-pentenoate hydratase: KNJ79_12370, KNJ79_18300.
- 4-Hydroxy-2-oxopentanoate <=> Pyruvate + Acetaldehyde. Acetaldehyde + Pyruvate <=> 4-Hydroxy-2-oxopentanoate (R00750, EC 4.1.3.39). Catalysed by 4-hydroxy 2-oxovalerate aldolase: dmpG (KNJ79_18290).
- Acetaldehyde <=> Acetyl-CoA. Acetaldehyde + CoA + NAD+ <=> Acetyl-CoA + NADH + H+ (R00228, EC 1.2.1.10). Catalysed by acetaldehyde dehydrogenase: KNJ79_18295.
- 2-Hydroxy-5-methyl-cis,cis-muconic semialdehyde <=> 2-Hydroxy-cis-hex-2,4-dienoate. 2-Hydroxy-5-methyl-cis,cis-muconic semialdehyde + H2O <=> Formate + 2-Hydroxy-cis-hex-2,4-dienoate (R05865, EC 3.7.1.9). Catalysed by 2-hydroxymuconate-semialdehyde hydrolase: KNJ79_00740.
- 2-Oxoglutarate <=> L-Glutamate. L-Glutamate + NADP+ + H2O <=> 2-Oxoglutarate + Ammonia + NADPH + H+ (R00248, EC 1.4.1.13, 1.4.1.4). Catalysed by glutamate dehydrogenase (NADP+): gdhA (KNJ79_21605); glutamate synthase (NADPH) large chain: gltB (KNJ79_15505); glutamate synthase (NADPH) small chain: KNJ79_15495.
- 5'-Methylthioadenosine <=> 5-Methylthio-D-ribose. 5'-Methylthioadenosine + H2O <=> Adenine + 5-Methylthio-D-ribose (R01401, EC 3.2.2.9). Catalysed by adenosylhomocysteine nucleosidase: KNJ79_17335.
- 5'-Methylthioadenosine <=> S-Methyl-5-thio-D-ribose 1-phosphate. 5'-Methylthioadenosine + Orthophosphate <=> Adenine + S-Methyl-5-thio-D-ribose 1-phosphate (R01402, EC 2.4.2.28). Catalysed by purine-nucleoside/S-methyl-5'-thioadenosine phosphorylase / adenosine deaminase: pgeF.
- 5-Oxopentanoate <=> Glutarate. 5-Oxopentanoate + NAD+ + H2O <=> Glutarate + NADH + H+ (R02401, EC 1.2.1.20). Catalysed by succinate-semialdehyde dehydrogenase / glutarate-semialdehyde dehydrogenase: KNJ79_16930.
- Glutaryl-CoA <=> Crotonoyl-CoA. Glutaryl-CoA + Electron-transferring flavoprotein <=> Crotonoyl-CoA + Reduced electron-transferring flavoprotein + CO2 (R02488, EC 1.3.8.6). Catalysed by glutaryl-CoA dehydrogenase: KNJ79_22050.
- Hydrogenobyrinate a,c diamide <=> Cob(II)yrinate a,c diamide. Hydrogenobyrinate a,c diamide + Cobalt ion + ATP + H2O <=> Cob(II)yrinate a,c diamide + Orthophosphate + ADP + H+ (R05227, EC 6.6.1.2). Catalysed by cobaltochelatase CobS: cobS (KNJ79_13150); cobaltochelatase CobT: cobT (KNJ79_13160).
